One subsystem of blankName (saracardoso/Metabolic_Models), a genome-scale metabolic model of Homo sapiens: 53 reactions and 40 genes.

1. MAR04681, EC 4.1.1.28
   H+ + phenylalanine -> CO2 + phenethylamine  (cytosol)
   Genes: DDC
   KEGG R00699; MetaNetX MNXR102650 Closed in the default model.

2. MAR04682, EC 1.4.3.4, 1.4.3.21
   H2O + O2 + phenethylamine -> H+ + H2O2 + NH3 + phenylacetaldehyde  (cytosol)
   Genes: AOC1 or MAOB or AOC3 or AOC2 or MAOA
   KEGG R02613; MetaNetX MNXR102461 Closed in the default model.

3. MAR04683, EC 1.2.1.5, 1.2.1.39
   H2O + NAD+ + phenylacetaldehyde -> 2 H+ + NADH + phenylacetate  (cytosol)
   Genes: ALDH3B1 or ALDH3A1 or ALDH3B2 or ALDH1A3
   Evidence: PMID 15230339
   KEGG R02536; MetaNetX MNXR95743 Closed in the default model.

4. MAR04686, EC 1.2.1.5
   2 H+ + NADPH + phenylacetate -> H2O + NADP+ + phenylacetaldehyde  (cytosol)
   Genes: ALDH3B1 or ALDH3A1 or ALDH3B2 or ALDH1A3
   Evidence: PMID 17379813, 18621017
   KEGG R02537; MetaNetX MNXR95742 Closed in the default model.

5. Formation of Tyraminium
   H+ + NADPH + O2 + phenethylamine -> H2O + NADP+ + tyramine  (cytosol)
   Evidence: PMID 23683503 Closed in the default model.

6. MAR08535, EC 2.8.2.1
   PAPS + tyramine -> H+ + PAP + tyramine-O-sulfate  (cytosol)
   Genes: SULT1A1 or SULT1A2 or SULT1A4 or SULT1A3
   MetaNetX MNXR104984 Closed in the default model.

7. Formation of Dopamine
   H+ + NADPH + O2 + tyramine -> dopamine + H2O + NADP+  (cytosol)
   Evidence: PMID 23683503 Closed in the default model.

8. MAR07689, EC 2.8.2.1
   dopamine + PAPS -> dopamine-3-O-sulfate + H+ + PAP  (cytosol)
   Genes: SULT1A1 or SULT1A2 or SULT1A4 or SULT1A3
   MetaNetX MNXR97755

9. Dopamine 4-O-Sulfotransferase, EC 2.8.2.1
   dopamine + PAPS -> H+ + PAP + Dopamine 4-O-Sulphate  (cytosol)
   Genes: SULT1A1 or SULT1A3
   Evidence: PMID 23683503

10. Dopamine 4-O-Glucuronidation, EC 2.4.1.17
   dopamine + UDP-glucuronate -> H+ + UDP + Dopamine-4-O-Glucuronide  (cytosol)
   Genes: (CHPF and CHSY1) or CSGALNACT1 or CSGALNACT2 or CHSY3
   Evidence: PMID 19116261

11. Dopamine 3-O-Glucuronidation, EC 2.4.1.17
   dopamine + UDP-glucuronate -> H+ + UDP + Dopamine-3-O-Glucuronide  (cytosol)
   Genes: (CHPF and CHSY1) or CSGALNACT1 or CSGALNACT2 or CHSY3
   Evidence: PMID 23683503

12. Tyrosinase: Dopamine Oxidation, EC 1.14.18.1
   2 dopamine + O2 -> 2 dopamine-O-quinone + 2 H2O  (cytosol)
   Genes: TYR
   Evidence: PMID 10563835

13. Dopamine-O-Quinone Cysteine Addition
   cysteine + dopamine-O-quinone -> 5-S-Cysteinyldopamine  (cytosol)
   Evidence: PMID 9952424 Closed in the default model.

14. MAR04702, EC 4.1.1.-
   homogentisate + NADPH + O2 -> CO2 + gentisate aldehyde + H2O + NADP+  (cytosol)
   KEGG R02518; MetaNetX MNXR107561

15. MAR04703, EC 1.2.1.29
   gentisate aldehyde + H2O + NAD+ -> 2,5-dihydroxybenzoate + 2 H+ + NADH  (cytosol)
   Genes: AOX1
   Evidence: PMID 11569919, 16143537
   KEGG R02655; MetaNetX MNXR105348 Closed in the default model.

16. MAR04704, EC 1.2.3.1
   gentisate aldehyde + H2O + O2 -> 2,5-dihydroxybenzoate + H+ + H2O2  (cytosol)
   Genes: AOX1
   Evidence: PMID 11569919, 16143537
   KEGG R02657; MetaNetX MNXR105349

17. MAR07701, EC 1.11.1.-, 1.6.3.1
   H+ + NADPH + O2 -> H2O2 + NADP+  (cytosol)
   Genes: DUOX1 or DUOX2
   Rhea 11261, 11260; KEGG R07172; MetaNetX MNXR100492 Closed in the default model.

18. MAR08094
   noradrenaline + PAPS -> H+ + norepinephrine sulfate + PAP  (cytosol)
   Genes: SULT1A3
   MetaNetX MNXR102016

19. MAR08529, EC 1.4.3.6, 1.4.3.21, 1.4.3.22
   H2O + methylamine + O2 -> formaldehyde + H+ + H2O2 + NH3  (cytosol)
   Genes: AOC1 or AOC3 or AOC2
   KEGG R06154; MetaNetX MNXR101406 Closed in the default model.

20. MAR03935, EC 4.4.1.22
   formaldehyde + GSH <-> hydroxymethylglutathione  (cytosol)
   Genes: HMGCL
   KEGG R06982; MetaNetX MNXR105462, MNXR99239

21. MAR08530, EC 1.1.1.1
   formaldehyde + GSH + NAD+ -> formylglutathione + H+ + NADH  (cytosol)
   Genes: ADHFE1 or ADH6 or ADH1A or ADH7 or ADH1B or ADH5 or ADH4 or ADH1C
   MetaNetX MNXR99238 Closed in the default model.

22. MAR08534, EC 2.8.2.1
   PAPS + triiodothyronine -> 3,5,3-triiodothyronine-4-sulfate + H+ + PAP  (cytosol)
   Genes: SULT1A1 or SULT1A2 or SULT1A4 or SULT1A3
   MetaNetX MNXR104937 Closed in the default model.

23. MAR08537, EC 1.14.16.2
   O2 + tetrahydrobiopterin + tyrosine -> 4alpha-hydroxytetrahydrobiopterin + L-dopa  (cytosol)
   Genes: TH
   KEGG R07212; MetaNetX MNXR104986 Closed in the default model.

24. MAR08542, EC 1.14.18.1
   2 L-dopa + O2 -> 2 H2O + 2 L-dopaquinone  (cytosol)
   Genes: TYR
   Rhea 34288, 34287; KEGG R00045; MetaNetX MNXR104992

25. MAR08541, EC 1.14.18.1
   O2 + 2 tyrosine -> 2 L-dopa  (cytosol)
   Genes: TYR
   KEGG R00031; MetaNetX MNXR104991 Closed in the default model.

26. Methylamine Oxidase, EC 1.4.3.6
   H2O + methylamine + O2 -> formaldehyde + H2O2 + NH4+  (cytosol)
   Genes: AOC1 or AOC3 or AOC2
   Evidence: PMID 11136547, 14715500, 9131641
   Rhea 59421, 59420; MetaNetX MNXR101406 Closed in the default model.

27. Acetylation of Tyrosine, EC 2.3.1.1
   acetyl-CoA + tyrosine -> CoA + H+ + N-Acetyl-Tyrosine  (mitochondria)
   Evidence: PMID 7705801, 2507878, 11005799 Closed in the default model.

28. Alternative Route for Formation of Succinylacetone, from Fumarylacetoacetate
   fumarylacetoacetate + H+ + NADH -> NAD+ + Succinyl-Acetoacetate  (cytosol)
   Evidence: PMID 270706, 8790725, 12052898, 16448836, 7246125, 8776026 Closed in the default model.

29. Alternative Route for Formation of Succinylacetone, from Succinyl-Acetoacetate
   H+ + Succinyl-Acetoacetate -> CO2 + Succinylacetone  (cytosol)
   Evidence: PMID 270706, 8790725, 12052898, 16448836, 7246125, 8776026

30. Alternative Route for Formation of Succinylacetone, from Maleylacetoacetate
   4-maleylacetoacetate + H+ + NADH -> NAD+ + Succinyl-Acetoacetate  (cytosol)
   Evidence: PMID 270706, 8790725, 12052898, 16448836, 7246125, 8776026

31. Formation of Vanilpyruvic Acid from Vanilalanine, EC 2.6.1.2
   3-O-methyldopa + AKG -> glutamate + Vanilpyruvic Acid  (cytosol)
   Genes: GPT2 or GPT Closed in the default model.

32. Formation of Vanil-Lactate
   H+ + NADH + Vanilpyruvic Acid -> NAD+ + Vanil-Lactate  (cytosol) Closed in the default model.

33. Acetylation of 3-Methoxy-Tyrosine
   acetyl-CoA + 3-O-methyldopa -> CoA + H+ + N-Acetylvanilalanine  (mitochondria) Closed in the default model.

34. 3, 4-Dihydroxyphenylethanol:NADP+ Reductase, EC 1.1.1.2
   3,4-dihydroxyphenylacetaldehyde + H+ + NADPH -> NADP+ + 3,4-Dihydroxyphenylethanol  (cytosol)
   Genes: AKR1A1
   Evidence: PMID 10797558

35. Gamma-Glutamyltransferase, EC 2.3.2.2
   H2O + 5-S-glutathionyl-L-dopa -> glutamate + 5-S-Cysteinylglycine Dopa  (extracellular)
   Genes: GGT5
   Evidence: PMID 9195564 Closed in the default model.

36. Cysteinylglycine Dipeptidase
   H2O + 5-S-Cysteinylglycine Dopa -> glycine + 5-S-cysteinyldopa  (extracellular)
   Evidence: PMID 9195564 Closed in the default model.

37. MAR04685, EC 1.2.1.5, 1.2.1.39
   H2O + NAD+ + phenylacetaldehyde -> 2 H+ + NADH + phenylacetate  (mitochondria)
   Genes: ALDH3B1 or ALDH3A1 or ALDH3B2 or ALDH1A3
   Evidence: PMID 15230339
   KEGG R02536; MetaNetX MNXR95743 Closed in the default model.

38. MAR04687, EC 1.2.1.5
   2 H+ + NADPH + phenylacetate -> H2O + NADP+ + phenylacetaldehyde  (mitochondria)
   Genes: ALDH3B1 or ALDH3A1 or ALDH3B2 or ALDH1A3
   Evidence: PMID 17379813, 18621017
   KEGG R02537; MetaNetX MNXR95742 Closed in the default model.

39. MAR06988, EC 1.11.1.8
   2 H+ + H2O2 + 2 iodide -> 2 H2O + iodine  (cytosol)
   Genes: TPO
   KEGG R02810; MetaNetX MNXR104857

40. MAR08543, EC 1.11.1.8
   3-iodo-L-tyrosine + iodine -> 3,5-diiodo-L-tyrosine + H+ + iodide  (cytosol)
   Genes: TPO
   MetaNetX MNXR100792

41. MAR08544, EC 1.11.1.8
   iodine + tyrosine -> 3-iodo-L-tyrosine + H+ + iodide  (cytosol)
   Genes: TPO
   MetaNetX MNXR100795

42. MAR08533, EC 1.14.18.1
   2 2-carboxy-2,3-dihydro-5,6-dihydroxyindole + O2 -> 2 H2O + 2 L-dopachrome  (cytosol)
   Genes: TYR
   MetaNetX MNXR97753 Closed in the default model.

43. MAR09733
   H+ + L-dopachrome -> CO2 + 5,6-dihydroxyindole  (cytosol)
   KEGG R03674; MetaNetX MNXR108330 Closed in the default model.

44. MAR09734, EC 1.14.18.1
   O2 + 2 5,6-dihydroxyindole -> 2 H2O + 2 indole-5,6-quinone  (cytosol)
   Genes: TYR
   Rhea 33516, 33515; KEGG R04884; MetaNetX MNXR109190 Closed in the default model.

45. MAR08540
   5,6-dihydroxyindole-2-carboxylate + O2 + indole-5,6-quinone -> H2O + eumelanin  (cytosol)
   MetaNetX MNXR104987 Closed in the default model.

46. RE3198C
   H+ + L-dopachrome + NADH -> 2-carboxy-2,3-dihydro-5,6-dihydroxyindole + NAD+  (cytosol)
   Evidence: PMID 11744399
   MetaNetX MNXR103828 Closed in the default model.

47. L-Dopachrome Decarboxylation
   H+ + L-dopachrome -> CO2 + dopaminochrome  (cytosol)
   Evidence: PMID 23683503 Closed in the default model.

48. 2, 3-Dihydro-1H-Indole-5, 6-Dione Tautomerization
   2,3-Dihydro-1H-Indole-5,6-Dione <-> dopaminochrome  (cytosol)

49. Tyrosinase: 5, 6-Dihydroxyindole Oxygen Oxidoreductase, EC 1.14.18.1
   2 dopaminochrome + O2 -> 2 H2O + 2 indole-5,6-quinone  (cytosol)
   Genes: TYR
   Evidence: PMID 24548101 Closed in the default model.

50. Leukoaminochrome Autoxidation
   leukoaminochrome + O2 -> H2O2 + 2,3-Dihydro-1H-Indole-5,6-Dione  (cytosol)
   Evidence: PMID 22966478 Closed in the default model.

51. Dt-Diaphorase: NADP Quinone Oxireductase
   H+ + NADPH + 2,3-Dihydro-1H-Indole-5,6-Dione -> leukoaminochrome + NADP+  (cytosol)
   Genes: NQO1
   Evidence: PMID 22966478

52. Dt-Diaphorase: NAD Quinone Oxireductase
   H+ + NADH + 2,3-Dihydro-1H-Indole-5,6-Dione -> leukoaminochrome + NAD+  (cytosol)
   Genes: NQO1
   Evidence: PMID 22966478

53. 2, 3-Dihydro-1H-Indole-5, 6-Dione Glutathione Conjugation, EC 2.5.1.18
   GSH + 2,3-Dihydro-1H-Indole-5,6-Dione -> 4-S-Glutathionyl-5,6-Dihydroxyindoline  (cytosol)
   Genes: GSTM2
   Evidence: PMID 24548101 Closed in the default model.

Subsystem: Tyrosine metabolism